334413.6 (emmamglass/PATHGENN): Butanoate metabolism
Organism: Finegoldia magna ATCC 29328
3 reactions and 2 genes.
The model file names no subsystems; reactions are grouped by the subsystem or pathway that their identifiers have in BiGG, VMH, KEGG or MetaCyc, so a group may be only a fragment of its pathway.
The model names genes by KEGG entries, such as ddf:DEFDS_1240. These are probably homologs, not this organism's own genes.

- Butyryl-CoA + Phosphate <=> Butanoylphosphate + CoA in the cytosol. Butanoyl-Coa:Phosphate Butanoyltransferase (EC 2.3.1.19), encoded by ddf:DEFDS_1240.
- Butanal + NADH + H+ <=> n-Butanol + NAD in the cytosol. rxn02527 (EC 1.1.1.-), encoded by pbq:C3V37_03480.
- NADPH + H+ + Butanal <=> NADP + n-Butanol in the cytosol. ENZRXN-201-RXN (EC 1.1.1.-), encoded by pbq:C3V37_03480.

Genes: ddf:DEFDS_1240, pbq:C3V37_03480